Propanoate metabolism in an organism or community that the file does not name
Subsystem of SRR9220580.asm1 (Gibbons-Lab/2021_microbiome_course_data), a genome-scale metabolic model of an organism or community that the file does not name. It holds 5 reactions and 4 genes.
The model file names no subsystems; reactions are grouped by the subsystem or pathway that their identifiers have in BiGG, VMH, KEGG or MetaCyc, so a group may be only a fragment of its pathway.

1. Acetyl-CoA synthase (propionate) (ACS2), EC 6.2.1.17
   ATP + CoA + Propionate (n-C3:0) -> AMP + Propanoyl-CoA + Diphosphate  (cytosol)
   Genes: k141_273_154 or k141_360_151 or k141_372_231
   MetaNetX MNXR95222

2. PACPT_1
   CoA + Propionyladenylate <-> AMP + Propanoyl-CoA  (cytosol)
   Genes: k141_372_231

3. Propionyl-CoA carboxylase (PPCOAC), EC 6.4.1.3
   ATP + Bicarbonate + Propanoyl-CoA -> ADP + H+ + (S)-Methylmalonyl-CoA + Phosphate  (cytosol)
   Genes: k141_639_169
   Rhea 23720, 23721; KEGG R01859; MetaNetX MNXR103100

4. APAT_1
   ATP + Propionate (n-C3:0) <-> Propionyladenylate + Diphosphate  (cytosol)
   Genes: k141_372_231

5. (S)-Methylmalonate semialdehyde:NAD+ oxidoreductase (CoA-propanoylating) (MMTSAO), EC 1.2.1.27
   CoA + (S)-Methylmalonate semialdehyde + NAD+ -> CO2 + NADH + Propanoyl-CoA  (cytosol)
   Rhea 31047, 31048; KEGG R00935; MetaNetX MNXR101666

Genes: k141_273_154, k141_360_151, k141_372_231, k141_639_169